Alanine and Aspartate Metabolism in an organism or community that the file does not name
Subsystem of Vanee2010 - Genome-scale metabolic model of Cryptosporidium hominis (iNV213) (maureencarey/paradigm), a genome-scale metabolic model of an organism or community that the file does not name. It holds 3 reactions.
The model file names no subsystems; reactions are grouped by the subsystem or pathway that their identifiers have in BiGG, VMH, KEGG or MetaCyc, so a group may be only a fragment of its pathway.

reaction | equation | compartment | EC | gene rule | PMID
Alanine racemase | ala-L ⇌ ala-D | cytoplasm | 5.1.1.1 | - | -
Asparagine synthase (glutamine-hydrolysing) | asp-L + atp + gln-L + h2o → amp + asn-L + glu-L + h + ppi | cytoplasm | 6.3.5.4 | - | -
Asparagine synthetase | asp-L + atp + nh4 → amp + asn-L + h + ppi | cytoplasm | 6.3.1.1, 6.3.5.4 | - | -